CL_bin_27_pep (JianfengLiu1/Biohydrogen_GEMs_iMeta): Pentose phosphate pathway
Organism: an organism or community that the file does not name
9 reactions and 8 genes.
The model file names no subsystems; reactions are grouped by the subsystem or pathway that their identifiers have in BiGG, VMH, KEGG or MetaCyc, so a group may be only a fragment of its pathway.

- D-Glucose 6-phosphate <=> Beta D glucose 6 phosphate in the cytosol. Glucose 6 phosphate isomerase (EC 5.1.3.15, 5.3.1.9), encoded by CL_bin_27_GM001471.
- Alpha-D-Ribose 5-phosphate <=> D-Ribulose 5-phosphate in the cytosol. Ribose-5-phosphate isomerase (EC 5.3.1.6), encoded by CL_bin_27_GM000103.
- D-Ribulose 5-phosphate <=> D-Xylulose 5-phosphate in the cytosol. Ribulose 5-phosphate 3-epimerase (EC 5.1.3.1), encoded by CL_bin_27_GM001559.
- Alpha-D-Ribose 5-phosphate + D-Xylulose 5-phosphate <=> Glyceraldehyde 3-phosphate + Sedoheptulose 7-phosphate in the cytosol. Transketolase (EC 2.2.1.1), encoded by CL_bin_27_GM001201 or CL_bin_27_GM001202 or (CL_bin_27_GM001201 and CL_bin_27_GM001202).
- Glyceraldehyde 3-phosphate + Sedoheptulose 7-phosphate <=> D-Erythrose 4-phosphate + D-Fructose 6-phosphate in the cytosol. Transaldolase (EC 2.2.1.2), encoded by CL_bin_27_GM000993.
- Sedoheptulose 1,7-bisphosphate <=> Dihydroxyacetone phosphate + D-Erythrose 4-phosphate in the cytosol. Sedoheptulose 1,7-bisphosphate D-glyceraldehyde-3-phosphate-lyase (EC 4.1.2.13), encoded by CL_bin_27_GM001046.
- D-Erythrose 4-phosphate + D-Xylulose 5-phosphate <=> D-Fructose 6-phosphate + Glyceraldehyde 3-phosphate in the cytosol. Transketolase (EC 2.2.1.1), encoded by CL_bin_27_GM001201 or CL_bin_27_GM001202 or (CL_bin_27_GM001201 and CL_bin_27_GM001202).
- ATP + Sedoheptulose 7-phosphate => ADP + H+ + Sedoheptulose 1,7-bisphosphate in the cytosol. Phosphofructokinase (s7p) (EC 2.7.1.11), encoded by CL_bin_27_GM000298.
- 6-Phospho-D-gluconate + NADP+ => CO2 + NADPH + D-Ribulose 5-phosphate in the cytosol. Phosphogluconate dehydrogenase (EC 1.1.1.351, 1.1.1.44), no gene assigned.

Genes: CL_bin_27_GM001046, CL_bin_27_GM001471, CL_bin_27_GM000298, CL_bin_27_GM001559, CL_bin_27_GM000103, CL_bin_27_GM000993, CL_bin_27_GM001201, CL_bin_27_GM001202